One subsystem of AGORA2 Ruminococcaceae nov ERR1022445, a genome-scale metabolic model of Ruminococcaceae nov ERR1022445, version 2.01: 8 reactions and 16 genes.

- L-alanine + Water + Nicotinamide adenine dinucleotide ⇌ proton + Nicotinamide adenine dinucleotide - reduced + Ammonium + Pyruvate in the cytosol. Alanine dehydrogenase (EC 1.4.1.1), encoded by ERR1022445.contigs.RAST.CDS.2096 or ERR1022445.contigs.RAST.CDS.476.
- L-alanine ⇌ D-alanine in the cytosol. Alanine Racemase (EC 5.1.1.1), encoded by ERR1022445.contigs.RAST.CDS.1313 or ERR1022445.contigs.RAST.CDS.3696 or ERR1022445.contigs.RAST.CDS.3567.
- 2 D-alanine + ATP → ADP + D-Alanyl-D-alanine + proton + hydrogenphosphate in the cytosol. D-alanine--D-alanine ligase (EC 6.3.2.4), no gene assigned.
- L-aspartate + ATP + L-citrulline → AMP + N(omega)-(L-Arginino)succinate + proton + Diphosphate in the cytosol. Argininosuccinate Synthase (EC 6.3.4.5), encoded by ERR1022445.contigs.RAST.CDS.1126.
- N(omega)-(L-Arginino)succinate ⇌ L-arginine + Fumarate in the cytosol. Argininosuccinate Lyase (EC 4.3.2.1), encoded by ERR1022445.contigs.RAST.CDS.1128.
- L-aspartate + ATP + L-glutamine + Water → AMP + L-asparagine + L-glutamate + proton + Diphosphate in the cytosol. Asparagine Synthase (Glutamine-Hydrolysing) (EC 6.3.5.4), encoded by ERR1022445.contigs.RAST.CDS.904.
- 2-Oxoglutarate + L-aspartate ⇌ L-glutamate + Oxaloacetate in the cytosol. Aspartate Transaminase (EC 2.6.1.1), encoded by ERR1022445.contigs.RAST.CDS.1476 or ERR1022445.contigs.RAST.CDS.1535 or ERR1022445.contigs.RAST.CDS.1992 or ERR1022445.contigs.RAST.CDS.4016 or ERR1022445.contigs.RAST.CDS.2593 or ERR1022445.contigs.RAST.CDS.2083 or ERR1022445.contigs.RAST.CDS.2084.
- L-aspartate + ATP + Ammonium → AMP + L-asparagine + proton + Diphosphate in the cytosol. asparagine synthetase (EC 6.3.1.1), encoded by ERR1022445.contigs.RAST.CDS.310.

Genes: ERR1022445.contigs.RAST.CDS.2096, ERR1022445.contigs.RAST.CDS.476, ERR1022445.contigs.RAST.CDS.1313, ERR1022445.contigs.RAST.CDS.3696, ERR1022445.contigs.RAST.CDS.3567, ERR1022445.contigs.RAST.CDS.1128, ERR1022445.contigs.RAST.CDS.1126, ERR1022445.contigs.RAST.CDS.904, ERR1022445.contigs.RAST.CDS.310, ERR1022445.contigs.RAST.CDS.1476, ERR1022445.contigs.RAST.CDS.1535, ERR1022445.contigs.RAST.CDS.1992, ERR1022445.contigs.RAST.CDS.4016, ERR1022445.contigs.RAST.CDS.2593, ERR1022445.contigs.RAST.CDS.2083, ERR1022445.contigs.RAST.CDS.2084

Subsystem: Alanine and aspartate metabolism